Biotin metabolism in Helicobacter pylori NQ1671
Subsystem of AGORA2 Helicobacter pylori NQ1671, a genome-scale metabolic model of Helicobacter pylori NQ1671, version 2.01. It holds 8 reactions and 8 genes.
Reactions are grouped by the subsystem they have in other AGORA2 strains.

1. 8-amino-7-oxononanoate synthase (AOXSr), EC 2.3.1.47
   L-alanine + H+ + Pimeloyl-CoA <=> 8-Amino-7-oxononanoate + CO2 + CoA  (cytoplasm)

2. adenosylmethionine-8-amino-7-oxononanoate transaminase (AMAOTr), EC 2.6.1.62
   8-Amino-7-oxononanoate + S-Adenosyl-L-methionine <=> S-Adenosyl-4-methylthio-2-oxobutanoate + 7,8-Diaminononanoate  (cytoplasm)
   Genes: 981220.3.928.peg

3. dethiobiotin synthase (DBTS), EC 6.3.3.3
   ATP + CO2 + 7,8-Diaminononanoate => ADP + Dethiobiotin + 3 H+ + phosphate  (cytoplasm)
   Genes: 981220.3.1287.peg

4. Biotin synthase (BTS4), EC 2.8.1.6
   S-Adenosyl-L-methionine + Dethiobiotin + Sulfur => Biotin + 5-Deoxyadenosine + H+ + L-methionine  (cytoplasm)
   Genes: 981220.3.1547.peg

5. Biotin sulfoxide reductase (BSORx), EC 1.-.-.-
   d-biotin d-sulfoxide + H+ + NADH => Biotin + H2O + NAD+  (cytoplasm)
   Genes: WP_000028264.1 or HPNQ1671_RS00550

6. Biotin sulfoxide reductase (BSORy), EC 1.-.-.-
   d-biotin d-sulfoxide + H+ + NADPH => Biotin + H2O + NADP+  (cytoplasm)
   Genes: HPNQ1671_RS00550 or WP_000028264.1

7. biotin-carboxyl-carrier-protein:carbon-dioxide ligase (ADP-forming) (BTNCLi)
   Holocarboxylase (biotin covalent bound to Lys residue of apoC) + ATP + Bicarbonate => ADP + Carboxybiotin-carboxyl-carrier protein + H+ + phosphate  (cytoplasm)
   Genes: HPNQ1671_RS00050 and unknown gene and HPNQ1671_RS00055 and unknown gene

8. Malonyl-CoA methyltransferase BioC (MALCOAMT), EC 2.1.1.197
   S-Adenosyl-L-methionine + Malonyl-CoA => S-Adenosyl-L-homocysteine + Malonyl-CoA methyl ester  (cytoplasm)
   Genes: 981220.3.995_2.peg

Genes: 981220.3.928.peg, WP_000028264.1, HPNQ1671_RS00550, HPNQ1671_RS00050, HPNQ1671_RS00055, 981220.3.1547.peg, 981220.3.1287.peg, 981220.3.995_2.peg